One subsystem of EMBL GEMs Kocuria rhizophila DC2201 DC2201 NBRC 103217, a genome-scale metabolic model of Kocuria rhizophila DC2201 DC2201 NBRC 103217: 7 reactions and 4 genes.
The model file names no subsystems; reactions are grouped by the subsystem or pathway that their identifiers have in BiGG, VMH, KEGG or MetaCyc, so a group may be only a fragment of its pathway.

- N2-Acetyl-L-ornithine + H2O -> Acetate + L Ornithine in the cytosol. Acetylornithine deacetylase (EC 3.5.1.14, 3.5.1.16), encoded by WP_012398465.1.
- N2-Acetyl-L-ornithine + L-Glutamate <-> N-Acetyl-L-glutamate + L Ornithine in the cytosol. Ornithine transacetylase (EC 2.3.1.35), no gene assigned.
- H2O + 4-Imidazolone-5-propanoate -> N-Formimidoyl-L-glutamate in the cytosol. Imidazolonepropionase (EC 3.5.2, 3.5.2.7), encoded by WP_012399364.1.
- H2O + S-Ribosyl-L-homocysteine -> L-Homocysteine + D-Ribose in the cytosol. 5 deoxyribos 5 ylhomocysteinase (EC 4.4.1.21), no gene assigned.
- L-Cysteine + H2O -> H+ + Hydrogen sulfide + Ammonium + Pyruvate in the cytosol. Tryptophanase  L cysteine (EC 4.4.1.1, 4.4.1.28, 4.4.1.8), encoded by WP_012397185.1.
- Reduced thioredoxin + L Methionine S oxide -> H2O + L-Methionine + Oxidized thioredoxin in the cytosol. L methionine S oxide reductase  trdrd (EC 1.8.4.13, 1.8.4.14), encoded by WP_041297375.1.
- Hydrogen peroxide + L-Methionine -> H2O + L Methionine S oxide in the cytosol. L methionine S oxide reductase  H2O2, encoded by WP_041297375.1.

Subsystem: Amino acids and related molecules